One subsystem of Lactobacillus reuteri strain 111b (Tjmoutinho/Lactobacillus), a genome-scale metabolic model of Limosilactobacillus reuteri: 4 reactions and 3 genes.
The model file names no subsystems; reactions are grouped by the subsystem or pathway that their identifiers have in BiGG, VMH, KEGG or MetaCyc, so a group may be only a fragment of its pathway.

reaction | equation | compartment | EC | gene rule | PMID
(S)-3-Hydroxybutanoyl-CoA:NADP+ oxidoreductase | NADP + (S)-3-Hydroxybutyryl-CoA <-> NADPH + H+ + Acetoacetyl-CoA | cytosol | 1.1.1.157 | 1598_._333_._peg_._1473 or 1598_._333_._peg_._1473 | -
rxn11610 | H2O + 4-Carboxy-2-hydroxymuconate semialdehyde <-> Formate + H+ + 4-Methylene-2-oxoglutarate | cytosol | 3.7.1.- | 1598_._333_._peg_._1539 | -
4-Carboxymuconolactone carboxy-lyase | H+ + 4-Carboxymuconolactone -> CO2 + 3-oxoadipate-enol-lactone | cytosol | 4.1.1.44 | 1598_._333_._peg_._1087 | -
rxn03873 | 2 H2O + 6-Ketoxycyclohex-1-ene-1-carboxyl-CoA <-> H+ + 3-Hydroxypimelyl-CoA | cytosol | 3.7.1.-, 3.7.1.21 | 1598_._333_._peg_._1539 | -

Subsystem: Benzoate degradation